One subsystem of GCA_025147485.1 (dienerlab/2026_strain_course), a genome-scale metabolic model of an organism or community that the file does not name: 3 reactions and 1 gene.

1. D-mannose-6-phosphate aldose-ketose-isomerase, EC 5.3.1.8
   D-mannose-6-phosphate <-> D-fructose-6-phosphate  (cytosol)

2. D-Mannose 6-phosphate 1,6-phosphomutase, EC 5.4.2.8
   D-mannose-6-phosphate <-> D-Mannose1-phosphate  (cytosol)
   Genes: CP102263_1_3243

3. D-mannose-6-phosphate aldose-ketose-isomerase, EC 5.3.1.8
   D-mannose-6-phosphate <-> 6-O-phosphonato-beta-D-fructofuranose  (cytosol)

Subsystem: beta-1,4-D-mannosyl-N-acetyl-D-glucosamine degradation